One subsystem of blankName (saezlab/metabo-usecases), a genome-scale metabolic model of an organism or community that the file does not name: 37 reactions and 25 genes.

reaction | equation | compartment | EC | gene rule | PMID
MAR00815 | LacCer pool + UDP-N-acetyl-D-galactosamine => GA2 + H+ + UDP | cytosol | 2.4.1.92 | B4galnt1 | -
MAR00816 | GA2 + UDP-galactose => GA1 + H+ + UDP | cytosol | 2.4.1.62 | B3galt4 | -
MAR00817 | CMP-N-acetylneuraminate + GA1 => CMP + GM1b + H+ | cytosol | 2.4.99.4 | St3gal1 or St3gal2 or St3gal4 | -
MAR00822 | CMP-N-acetylneuraminate + GM1b => CMP + GD1c + H+ | cytosol | 2.4.99.- | St8sia5 | -
MAR00823 | CMP-N-acetylneuraminate + GM1b => CMP + GD1a + H+ | cytosol | 2.4.99.-, 2.4.99.7 | St6galnac3 or St6galnac4 or St6galnac5 or St6galnac6 | -
MAR00838 | GD1a + H2O => GM1 + N-acetylneuraminate | cytosol | 3.2.1.18 | Neu1 or Neu2 or Neu3 or Neu4 | -
MAR00830 | GM1 + H2O => galactose + GM2 | cytosol | 3.2.1.23 | Glb1 and Glb1l and Lct and Tmppe | -
MAR00828 | GM2 + H2O => GM3 + N-acetylgalactosamine | cytosol | 3.2.1.52 | Hexa or Hexb or Hexd | -
MAR00825 | GM3 + H2O => LacCer pool + N-acetylneuraminate | cytosol | 3.2.1.18 | Neu1 or Neu2 or Neu3 or Neu4 | -
MAR00824 | CMP-N-acetylneuraminate + LacCer pool => CMP + GM3 + H+ | cytosol | 2.4.99.9 | St3gal5 | -
MAR00827 | GM3 + UDP-N-acetyl-D-galactosamine => GM2 + H+ + UDP | cytosol | 2.4.1.92 | B4galnt1 | -
MAR00829 | GM2 + UDP-galactose => GM1 + H+ + UDP | cytosol | 2.4.1.62 | B3galt4 | -
MAR00837 | CMP-N-acetylneuraminate + GM1 => CMP + GD1a + H+ | cytosol | 2.4.99.4 | St3gal1 or St3gal2 or St3gal4 | -
MAR00839 | CMP-N-acetylneuraminate + GD1a => CMP + GT1a + H+ | cytosol | 2.4.99.- | St8sia5 | -
MAR00854 | CMP-N-acetylneuraminate + GT1a => CMP + GQ1b + H+ | cytosol | 2.4.99.8 | St8sia1 | -
MAR00847 | GQ1b + H2O => GT1b + N-acetylneuraminate | cytosol | 3.2.1.18 | Neu1 or Neu2 or Neu3 or Neu4 | -
MAR00845 | GT1b + H2O => GD1b + N-acetylneuraminate | cytosol | 3.2.1.18 | Neu1 or Neu2 or Neu3 or Neu4 | -
MAR00844 | CMP-N-acetylneuraminate + GD1b => CMP + GT1b + H+ | cytosol | 2.4.99.4 | St3gal1 or St3gal2 or St3gal4 | -
MAR00846 | CMP-N-acetylneuraminate + GT1b => CMP + GQ1b + H+ | cytosol | 2.4.99.- | St8sia5 | -
MAR00848 | CMP-N-acetylneuraminate + GT1b => CMP + GQ1balpha + H+ | cytosol | 2.4.99.- | St6galnac6 | -
MAR00840 | CMP-N-acetylneuraminate + GD1a => CMP + GT1aalpha + H+ | cytosol | 2.4.99.- | St6galnac6 | -
MAR00853 | CMP-N-acetylneuraminate + GD1a => CMP + GT1b + H+ | cytosol | 2.4.99.8 | St8sia1 | -
MAR00852 | CMP-N-acetylneuraminate + GM1 => CMP + GD1b + H+ | cytosol | 2.4.99.8 | St8sia1 | -
MAR00850 | GM2 + H2O => GA2 + N-acetylneuraminate | cytosol | 3.2.1.18 | Neu1 or Neu2 or Neu3 or Neu4 | -
MAR00821 | GA2 + H2O => LacCer pool + N-acetylgalactosamine | cytosol | 3.2.1.52 | Hexa or Hexb or Hexd | -
MAR00928 | LacCer pool + PAPS <=> lactosylceramide sulfate + PAP | cytosol | 2.8.2.11 | Gal3st1 | 1330860, 1330860, 1330860, 1330860
MAR00849 | CMP-N-acetylneuraminate + GA2 => CMP + GM2 + H+ | cytosol | 2.4.99.9 | St3gal5 or St6galnac2 | -
MAR00851 | CMP-N-acetylneuraminate + GM2 => CMP + GD2 + H+ | cytosol | 2.4.99.8 | St8sia1 | -
MAR00843 | GD2 + UDP-galactose => GD1b + H+ + UDP | cytosol | 2.4.1.62 | B3galt4 | -
MAR00841 | CMP-N-acetylneuraminate + GM3 => CMP + GD3 + H+ | cytosol | 2.4.99.8 | St8sia1 | -
MAR00842 | GD3 + UDP-N-acetyl-D-galactosamine => GD2 + H+ + UDP | cytosol | 2.4.1.92 | B4galnt1 | -
MAR00855 | CMP-N-acetylneuraminate + GD3 => CMP + GT3 + H+ | cytosol | 2.4.99.8, 2.4.99.- | St8sia1 or St8sia5 | -
MAR00856 | GT3 + UDP-N-acetyl-D-galactosamine => GT2 + H+ + UDP | cytosol | 2.4.1.92 | B4galnt1 | -
MAR00857 | GT2 + UDP-galactose => GT1c + H+ + UDP | cytosol | 2.4.1.62 | B3galt4 | -
MAR00858 | CMP-N-acetylneuraminate + GT1c => CMP + GQ1c + H+ | cytosol | - | St6galnac2 | -
MAR00819 | GA1 + H2O => GA2 + galactose | cytosol | 3.2.1.23 | Glb1 and Glb1l and Lct and Tmppe | -
MAR00820 | CMP-N-acetylneuraminate + GA1 => CMP + GM1 + H+ | cytosol | 2.4.99.9 | St3gal5 | -

Subsystem: Glycosphingolipid biosynthesis-ganglio series